De Novo Triacylglycerol Biosynthesis TG(14:1(9Z)/18:1(11Z)/20:3(8Z,11Z,14Z)) (SMP0073227, PW074243)

Organism: Bos taurus
Category: Metabolic

Reactions and transport:
1. NADH + Dihydroxyacetone phosphate + Hydrogen Ion => NAD + Glycerol 3-phosphate; catalyst: Glycerol-3-phosphate dehydrogenase [NAD(+)], cytoplasmic (GPD1)
2. Myristoleoyl-CoA + Glycerol 3-phosphate => Coenzyme A + LPA(14:1(9Z)/0:0); catalyst: Dihydroxyacetone phosphate acyltransferase (GNPAT)
3. Transport: LPA(14:1(9Z)/0:0) [Mitochondrial Outer Membrane] => LPA(14:1(9Z)/0:0) [Endoplasmic Reticulum Membrane]
4. LPA(14:1(9Z)/0:0) + cis-Vaccenoyl-CoA => Coenzyme A + PA(14:1(9Z)/18:1(11Z)); catalyst: 1-acyl-sn-glycerol-3-phosphate acyltransferase alpha (AGPAT1)
5. Water + PA(14:1(9Z)/18:1(11Z)) => DG(14:1(9Z)/18:1(11Z)/0:0) + Phosphate; catalyst: Lipin 1 (LPIN1)
6. Dihomo-gamma-Linolenoyl-CoA + DG(14:1(9Z)/18:1(11Z)/0:0) => Coenzyme A + TG(14:1(9Z)/18:1(11Z)/20:3(8Z,11Z,14Z)); catalyst: Diacylglycerol O-acyltransferase 1 (DGAT1)

Linked pathways:
Glycolysis via Dihydroxyacetone phosphate

Proteins:
Glycerol-3-phosphate dehydrogenase [NAD(+)], cytoplasmic (GPD1, Q5EA88); Dihydroxyacetone phosphate acyltransferase (GNPAT, A4IF87); Lipin 1 (LPIN1, E1BPE8); Diacylglycerol O-acyltransferase 1 (DGAT1, Q8MK44); 1-acyl-sn-glycerol-3-phosphate acyltransferase alpha (AGPAT1, Q95JH2)

Metabolites:
Coenzyme A; DG(14:1(9Z)/18:1(11Z)/0:0); Dihomo-gamma-Linolenoyl-CoA; Dihydroxyacetone phosphate; Glycerol 3-phosphate; Hydrogen Ion; LPA(14:1(9Z)/0:0); Myristoleoyl-CoA; NAD; NADH; PA(14:1(9Z)/18:1(11Z)); Phosphate; TG(14:1(9Z)/18:1(11Z)/20:3(8Z,11Z,14Z)); Water; cis-Vaccenoyl-CoA

Summary:
A triglyceride (TG, triacylglycerol, TAG, or triacylglyceride) is an ester derived from glycerol and three fatty acids. Triglycerides are the main constituents of body fat in humans and other animals, as well as vegetable fat. They are also present in the blood to enable the bidirectional transference of adipose fat and blood glucose from the liver, and are a major component of human skin oils (Wikipedia). De novo biosynthesis of triglycerides is also known as the phosphatidic acid pathway, and it is mainly associated with the liver and adipose tissue. All membrane-localized enzymes are coloured dark green in the image. First, dihydroxyacetone phosphate (or glycerone phosphate) from glycolysis is used by the cytosolic enzyme glycerol-3-phosphate dehydrogenase [NAD(+)] to synthesize sn-glycerol 3-phosphate. Second, the mitochondrial outer membrane enzyme glycerol-3-phosphate acyltransferase esterifies an acyl-group to the sn-1 position of sn-glycerol 3-phosphate to form 1-acyl-sn-glycerol 3-phosphate (lysophosphatidic acid or LPA). The next three steps are localized to the endoplasmic reticulum membrane. The enzyme 1-acyl-sn-glycerol-3-phosphate acyltransferase converts LPA into phosphatidic acid (1,2-diacyl-sn-glycerol 3-phosphate) by esterifying an acyl-group to the sn-2 position of the glycerol backbone. Next, magnesium-dependent phosphatidate phosphatase catalyzes the conversion of phosphatidic acid into diacylglycerol. Last, the enzyme diacylglycerol O-acyltransferase synthesizes triacylglycerol from diacylglycerol and a fatty acyl-CoA.